One subsystem of model_bp1 (SystemsBioinformatics/pub-data), a genome-scale metabolic model of an organism or community that the file does not name: 26 reactions and 22 genes.

1. R00245 (L-Glutamate5-semialdehyde+NAD++H2O<=>L-Glutamate+NADH+H+)
   L-Glutamate 5-semialdehyde + NAD+ + H2O ⇌ H+ + NADH + L-Glutamate  (C 00001)
   Genes: BP0429 or BP2749
   KEGG R00245

2. R00239 (ATP+L-Glutamate<=>ADP+L-Glutamyl5-phosphate)
   ATP + L-Glutamate ⇌ L-Glutamyl 5-phosphate + ADP  (C 00001)
   Genes: BP0746
   KEGG R00239

3. R03313 (L-Glutamate5-semialdehyde+Orthophosphate+NADP+<=>L-Glutamyl5-phosphate+NADPH+H+)
   L-Glutamate 5-semialdehyde + NADP+ + Orthophosphate ⇌ L-Glutamyl 5-phosphate + NADPH + H+  (C 00001)
   Genes: BP2041 or BP2040
   KEGG R03313

4. R00708 ((S)-1-Pyrroline-5-carboxylate+NADP++2H2O<=>L-Glutamate+NADPH+H+)
   (S)-1-Pyrroline-5-carboxylate + NADP+ + 2 H2O ⇌ NADPH + H+ + L-Glutamate  (C 00001)
   Genes: BP2749 or BP0429
   KEGG R00708

5. R00707 ((S)-1-Pyrroline-5-carboxylate+NAD++2H2O<=>L-Glutamate+NADH+H+)
   (S)-1-Pyrroline-5-carboxylate + NAD+ + 2 H2O ⇌ H+ + NADH + L-Glutamate  (C 00001)
   Genes: BP2749 or BP0429
   KEGG R00707

6. R05052 (L-erythro-4-Hydroxyglutamate+2-Oxoglutarate<=>(4R)-4-Hydroxy-2-oxoglutarate+L-Glutamate)
   L-erythro-4-Hydroxyglutamate + 2-Oxoglutarate ⇌ (4R)-4-Hydroxy-2-oxoglutarate + L-Glutamate  (C 00001)
   Genes: BP1319 or BP2292
   KEGG R05052

7. R05053 (D-Aspartate+(4R)-4-Hydroxy-2-oxoglutarate<=>Oxaloacetate+L-erythro-4-Hydroxyglutamate)
   D-Aspartate + (4R)-4-Hydroxy-2-oxoglutarate ⇌ L-erythro-4-Hydroxyglutamate + Oxaloacetate  (C 00001)
   Genes: BP0103 or BP0769
   KEGG R05053

8. R05051 (L-erythro-4-Hydroxyglutamate+NADH+H+<=>L-4-Hydroxyglutamatesemialdehyde+NAD++H2O)
   L-erythro-4-Hydroxyglutamate + H+ + NADH ⇌ NAD+ + H2O + L-4-Hydroxyglutamate semialdehyde  (C 00001)
   Genes: BP2749 or BP0429
   KEGG R05051

9. R04445 (L-1-Pyrroline-3-hydroxy-5-carboxylate+NADP++2H2O<=>L-erythro-4-Hydroxyglutamate+NADPH+H+)
   NADP+ + 2 H2O + L-1-Pyrroline-3-hydroxy-5-carboxylate ⇌ L-erythro-4-Hydroxyglutamate + NADPH + H+  (C 00001)
   Genes: BP0429 or BP2749
   KEGG R04445

10. R04444 (L-1-Pyrroline-3-hydroxy-5-carboxylate+NAD++2H2O<=>L-erythro-4-Hydroxyglutamate+NADH+H+)
   NAD+ + 2 H2O + L-1-Pyrroline-3-hydroxy-5-carboxylate ⇌ L-erythro-4-Hydroxyglutamate + H+ + NADH  (C 00001)
   Genes: BP2749 or BP0429
   KEGG R04444

11. R03293 (Hydroxyproline+NADP+<=>L-1-Pyrroline-3-hydroxy-5-carboxylate+NADPH+H+)
   NADP+ + Hydroxyproline ⇌ NADPH + H+ + L-1-Pyrroline-3-hydroxy-5-carboxylate  (C 00001)
   Genes: BP1280
   KEGG R03293

12. R03291 (Hydroxyproline+NAD+<=>L-1-Pyrroline-3-hydroxy-5-carboxylate+NADH+H+)
   NAD+ + Hydroxyproline ⇌ H+ + NADH + L-1-Pyrroline-3-hydroxy-5-carboxylate  (C 00001)
   Genes: BP1280
   KEGG R03291

13. R01920 (S-Adenosylmethioninamine+Putrescine<=>5'-Methylthioadenosine+Spermidine)
   S-Adenosylmethioninamine + Putrescine ⇌ 5''-Methylthioadenosine + Spermidine  (C 00001)
   Genes: BP2060
   KEGG R01920

14. R02869 (S-Adenosylmethioninamine+Spermidine<=>5'-Methylthioadenosine+Spermine)
   S-Adenosylmethioninamine + Spermidine ⇌ Spermine + 5''-Methylthioadenosine  (C 00001)
   Genes: BP2060
   KEGG R02869

15. R00551 (L-Arginine+H2O<=>L-Ornithine+Urea)
   H2O + L-Arginine ⇌ Urea + L-Ornithine  (C 00001)
   Genes: BP0538
   KEGG R00551

16. R00671 (L-Ornithine<=>L-Proline+Ammonia)
   L-Ornithine ⇌ Ammonia + L-Proline  (C 00001)
   Genes: BP0354 or BP1505
   KEGG R00671

17. R00135 (Peptide+H2O<=>L-Proline+Peptide)
   H2O ⇌ Peptide + L-Proline  (C 00001)
   Genes: BP3691
   KEGG R00135

18. R01251 (L-Proline+NADP+<=>(S)-1-Pyrroline-5-carboxylate+NADPH+H+)
   NADP+ + L-Proline ⇌ (S)-1-Pyrroline-5-carboxylate + NADPH + H+  (C 00001)
   Genes: BP1280
   KEGG R01251

19. R01253 (L-Proline+Quinone<=>(S)-1-Pyrroline-5-carboxylate+Hydroquinone)
   L-Proline + Quinone ⇌ (S)-1-Pyrroline-5-carboxylate + Hydroquinone  (C 00001)
   Genes: BP2749
   KEGG R01253

20. R01248 (L-Proline+NAD+<=>(S)-1-Pyrroline-5-carboxylate+NADH+H+)
   L-Proline + NAD+ ⇌ (S)-1-Pyrroline-5-carboxylate + H+ + NADH  (C 00001)
   Genes: BP1280
   KEGG R01248

21. R01986 (4-Aminobutyraldehyde+NADP++H2O<=>4-Aminobutanoate+NADPH+H+)
   4-Aminobutyraldehyde + NADP+ + H2O ⇌ NADPH + H+ + 4-Aminobutanoate  (C 00001)
   Genes: BP0360 or BP2157
   KEGG R01986

22. R02549 (4-Aminobutyraldehyde+NAD++H2O<=>4-Aminobutanoate+NADH+H+)
   4-Aminobutyraldehyde + NAD+ + H2O ⇌ H+ + NADH + 4-Aminobutanoate  (C 00001)
   Genes: BP0360 or BP2157
   KEGG R02549

23. R05050 (N4-Acetylaminobutanal+NAD++H2O<=>4-Acetamidobutanoate+NADH+H+)
   N4-Acetylaminobutanal + NAD+ + H2O ⇌ 4-Acetamidobutanoate + H+ + NADH  (C 00001)
   Genes: BP2157 or BP0360
   KEGG R05050

24. R00566 (L-Arginine<=>Agmatine+CO2)
   L-Arginine ⇌ CO2 + Agmatine  (C 00001)
   Genes: BP0190
   KEGG R00566

25. R03180 (4-Guanidinobutanamide+H2O<=>4-Guanidinobutanoate+Ammonia)
   4-Guanidinobutanamide + H2O ⇌ 4-Guanidinobutanoate + Ammonia  (C 00001)
   Genes: BP1874 or BP0722 or BP2039
   KEGG R03180

26. R01563 (N-Carbamoylsarcosine+H2O<=>Sarcosine+CO2+Ammonia)
   N-Carbamoylsarcosine + H2O ⇌ CO2 + Ammonia + Sarcosine  (C 00001)
   Genes: BP0582
   KEGG R01563

Genes: BP0354, BP1505, BP0429, BP2749, BP0746, BP1280, BP2060, BP2041, BP2040, BP0538, BP3691, BP0360, BP2157, BP0103, BP0769, BP1319, BP2292, BP0190, BP1874, BP0722, BP2039, BP0582

Subsystem: Arginine and proline metabolism